Pathway: Sulfur cycle - Staphylothermus marinus
KEGG pathway smr01320
Organism: Staphylothermus marinus (Prokaryotes > Archaea > Thermoproteota > Staphylothermus)
Projected from a reference pathway through KEGG orthologs, so not all of it need apply to this organism.
Class: Pathway map

Sulfur is one of the six most common chemical elements CHNOPS that constitute living organisms. This map shows a biogeochemical cycle of sulfur compounds and how different microorganisms are responsible for chemical transformations under different environments including atmospheric, hydrospheric and lithospheric environments. Details of chemical reactions and responsible enzymes are shown in map00920 for Sulfur metabolism. Here chemical transformations are represented by KEGG modules, including sulfur reduction from elemental sulfur to hydrogen sulfide by sulfur-reducing bacteria and archaea, sulfide oxidation from hydrogen sulfide to elemental sulfur by sulfur-oxidizing phototrophs, sulfur oxidataion from thiosulfate to sulfate by sulfur-oxidizing chemotrophs, dissimilatory sulfate reduction by sulfate-reducing bacteria and archaea, and assimilatory sulfate reduction by both prokaryotes and eukaryotes excluding animals.

Assimilatory sulfate reduction, sulfate => H2S (module M00176, partly present)
1) Sulfate => Adenylyl sulfate. ATP + Sulfate <=> Diphosphate + Adenylyl sulfate (R00529, EC 2.7.7.4). Catalysed by sulfate adenylyltransferase: Smar_0337.
2) Adenylyl sulfate => 3'-Phosphoadenylyl sulfate. ATP + Adenylyl sulfate <=> ADP + 3'-Phosphoadenylyl sulfate (R00509, EC 2.7.1.25). Catalysed by adenylylsulfate kinase: Smar_0339.
3) 3'-Phosphoadenylyl sulfate => Sulfite. Thioredoxin + 3'-Phosphoadenylyl sulfate <=> Thioredoxin disulfide + Sulfite + Adenosine 3',5'-bisphosphate (R02021, EC 1.8.4.8). Catalysed by phosphoadenosine phosphosulfate reductase: Smar_1007.
4) Sulfite => Hydrogen sulfide. Reaction R00858 or R00859. No gene is listed for this step.

Further reactions
* Hydrogen sulfide => L-Cysteine. O-Acetyl-L-serine + Hydrogen sulfide <=> L-Cysteine + Acetate (R00897, EC 2.5.1.47). Catalysed by cysteine synthase: Smar_0354.
